One subsystem of blankName (saracardoso/Metabolic_Models), a genome-scale metabolic model of Homo sapiens: 8 reactions and 3 genes.

1. MAR08664, EC 4.2.1.56
   (3S)-citramalyl-CoA => H2O + itaconyl-CoA  (mitochondria)
   KEGG R02491; MetaNetX MNXR96733 Closed in the default model.

2. MAR08662, EC 6.2.1.5
   CoA + GTP + itaconate <=> GDP + itaconyl-CoA + Pi  (mitochondria)
   Genes: (SUCLG1 and SUCLG2) or (SUCLA2 and SUCLG1)
   KEGG R02405; MetaNetX MNXR100883

3. MAR08663, EC 6.2.1.5
   ADP + itaconyl-CoA + Pi <=> ATP + CoA + itaconate  (mitochondria)
   Genes: (SUCLG1 and SUCLG2) or (SUCLA2 and SUCLG1)
   KEGG R02404; MetaNetX MNXR100884

4. MAR08665, EC 4.2.1.56
   (3S)-citramalyl-CoA => H2O + mesaconyl-CoA  (mitochondria)
   MetaNetX MNXR101512 Closed in the default model.

5. MAR08667, EC 6.2.1.5
   ADP + mesaconyl-CoA + Pi <=> ATP + CoA + mesaconate  (mitochondria)
   Genes: (SUCLG1 and SUCLG2) or (SUCLA2 and SUCLG1)
   MetaNetX MNXR101452

6. MAR08668, EC 6.2.1.5
   CoA + GTP + mesaconate <=> GDP + mesaconyl-CoA + Pi  (mitochondria)
   Genes: (SUCLG1 and SUCLG2) or (SUCLA2 and SUCLG1)
   MetaNetX MNXR101453

7. MAR08669
   H2O + mesaconyl-CoA => acetyl-CoA + pyruvate  (mitochondria)
   MetaNetX MNXR101469 Closed in the default model.

8. MAR08666, EC 4.1.3.25
   (3S)-citramalyl-CoA => acetyl-CoA + pyruvate  (mitochondria)
   Rhea 22613, 22612; KEGG R00237; MetaNetX MNXR96735 Closed in the default model.

Subsystem: C5-branched dibasic acid metabolism